One subsystem of SRR9206171.asm1 (Gibbons-Lab/2021_microbiome_course_data), a genome-scale metabolic model of an organism or community that the file does not name: 30 reactions and 20 genes.
The model file names no subsystems; reactions are grouped by the subsystem or pathway that their identifiers have in BiGG, VMH, KEGG or MetaCyc, so a group may be only a fragment of its pathway.

- (S)-2-Acetolactate => 2-Oxo-3-hydroxyisovalerate in the cytosol. 2-Acetolactate methylmutase, encoded by k141_22_35.
- (R)-2,3-Dihydroxy-3-methylbutanoate + Nicotinamide adenine dinucleotide phosphate <=> 2-Oxo-3-hydroxyisovalerate + H+ + Nicotinamide adenine dinucleotide phosphate - reduced in the cytosol. (R)-2,3-Dihydroxy-3-methylbutanoate:NADP+ oxidoreductase, encoded by k141_22_35.
- 2 methylbutyraldehyde + H2O + Nicotinamide adenine dinucleotide <=> 2 methyl butanoic acid + 2 H+ + Nicotinamide adenine dinucleotide - reduced in the cytosol. 2 methylbutanal dehydrogenase acid forming, no gene assigned.
- (S)-2-Acetolactate + Thiamine diphosphate <=> Hydroxy ethyl Thiamin diphosphate + Pyruvate in the cytosol. Acetolactate synthase (EC 2.2.1.6), encoded by k141_22_33.
- O-Acetyl-L-serine + Reduced thioredoxin + Thiosulfate => Acetate + L-Cysteine + Sulfite + Oxidized thioredoxin + H+ in the cytosol. O3-Acetyl-L-serine acetate-lyase (adding hydrogen sulfide), encoded by k141_0_100.
- L-Alanine + H2O + Nicotinamide adenine dinucleotide => H+ + Nicotinamide adenine dinucleotide - reduced + Ammonium + Pyruvate in the cytosol. L-alanine dehydrogenase (EC 1.4.1.1), encoded by k141_21_60.
- 4-Phospho-L-aspartate + Nicotinamide adenine dinucleotide phosphate - reduced + H+ <=> L-Aspartate 4-semialdehyde + Nicotinamide adenine dinucleotide phosphate + Phosphate in the cytosol. Aspartate-semialdehyde dehydrogenase, encoded by k141_30_342.
- L-Aspartate 4-semialdehyde + H+ + Nicotinamide adenine dinucleotide phosphate - reduced + Putrescine => Carboxyspermidine + H2O + Nicotinamide adenine dinucleotide phosphate in the cytosol. Carboxyspermidine dehydrogenase (EC 1.5.1.43), encoded by k141_31_8.
- Carboxyspermidine + H+ => CO2 + Spermidine in the cytosol. Carboxynorspermidine decarboxylase (EC 4.1.1.96), encoded by k141_31_10.
- 2 ATP + L-Glutamine + H2O + Bicarbonate => 2 ADP + Carbamoyl phosphate + L-Glutamate + 2 H+ + Phosphate in the cytosol. Carbamoyl-phosphate synthase (glutamine-hydrolysing), encoded by k141_55_10 and k141_55_11.
- 5-O-(1-Carboxyvinyl)-3-phosphoshikimate => Chorismate + Phosphate in the cytosol. Chorismate synthase, encoded by k141_8_17.
- Acetyl-CoA + 2-Oxoglutarate + H2O + 2 H+ => Coenzyme A + 2 Hydroxybutane 1 2 4 tricarboxylate C7H7O7 in the cytosol. Homocitrate synthase, encoded by k141_22_25.
- ATP + L-Homoserine => ADP + O-Phospho-L-homoserine + H+ in the cytosol. Homoserine kinase, encoded by k141_22_31.
- 3-Carboxy-2-hydroxy-4-methylpentanoate + Nicotinamide adenine dinucleotide => (2S)-2-isopropyl-3-oxosuccinate + H+ + Nicotinamide adenine dinucleotide - reduced in the cytosol. 3-isopropylmalate dehydrogenase, encoded by k141_22_29.
- (2S)-2-isopropyl-3-oxosuccinate + H+ => 4-Methyl-2-oxopentanoate + CO2 in the cytosol. (2S)-2-isopropyl-3-oxosuccinate decarboxylation (spontaneous), no gene assigned.
- L-Arogenate + Oxaloacetate <=> L-Aspartate + Prephenate + H+ in the cytosol. L-Aspartate 2-oxoglutarate aminotransferase, encoded by k141_34_30.
- L-Aspartate + ATP + L-Citrulline => AMP + N(omega)-(L-Arginino)succinate + Diphosphate + H+ in the cytosol. Argininosuccinate synthase, reversible, encoded by k141_50_112.
- L-Histidinol + Nicotinamide adenine dinucleotide => H+ + L-Histidinal + Nicotinamide adenine dinucleotide - reduced in the cytosol. L-Histidinol NAD oxidoreductase, encoded by k141_34_29.
- H2O + L-Histidinal + Nicotinamide adenine dinucleotide => 2 H+ + L-Histidine + Nicotinamide adenine dinucleotide - reduced in the cytosol. L-Histidinal NAD oxidoreductase, encoded by k141_34_29.
- Ornithine => Ammonium + L-Proline in the cytosol. Ornithine cyclodeaminase, encoded by k141_50_103.
- H2O + 1-(5-Phosphoribosyl)-ATP => Diphosphate + 1-(5-Phosphoribosyl)-AMP + H+ in the cytosol. Phosphoribosyl-ATP pyrophosphatase, encoded by k141_34_35.
- 2-Methylbutanoyl-CoA + Phosphate => 2 methylbutanoyl p + Coenzyme A in the cytosol. 2 oxobutanoyl coa phosphotransacetylation, no gene assigned.
- 2 methylbutanoyl p + ADP => 2 methyl butanoic acid + ATP in the cytosol. 2 methylbutanoyl p acyl kinase, encoded by k141_8_61.
- Isovaleryl-CoA + Phosphate => Coenzyme A + Isovaleryl phosphate in the cytosol. Isovaleryl coa phosphotransacetylation, no gene assigned.
- ADP + Isovaleryl phosphate => 3 methylbutanoic acid + ATP in the cytosol. Isovaleryl p acyl kinase, encoded by k141_8_61.
- Isobutyryl-CoA + Phosphate => Coenzyme A + Isobutyryl phosphate in the cytosol. Isobutyryl phosphotransacetylase, no gene assigned.
- ADP + Isobutyryl phosphate => 2 methylpropanoic acid + ATP in the cytosol. Isobutyryl p acyl kinase, encoded by k141_8_61.
- 2 methylpropanoic acid [cytosol] + H+ [cytosol] <=> 2 methylpropanoic acid [extracellular space] + H+ [extracellular space]. 2 methylpropanoic acid transport H symport, no gene assigned.
- H2O + L-Threonine O-3-phosphate <=> Phosphate + L-Threonine in the cytosol. Phospho-threonine phosphatase, no gene assigned.
- ATP + Shikimate => ADP + Shikimate 5-phosphate + H+ in the cytosol. Shikimate kinase, encoded by k141_34_174.

Subsystem: Amino Acid Metabolism